A KEGG organism pathway
Organism: Mucilaginibacter sp. KACC 22063 (Prokaryotes > Bacteria > Bacteroidota > Mucilaginibacter)
Genes are placed on KEGG's reference pathway by orthology. The organism may not use every step.
Only part of this genome's gene assignments is listed here.

[Reactions]
  Sulfate => Adenylyl sulfate. ATP + Sulfate <=> Diphosphate + Adenylyl sulfate (R00529, EC 2.7.7.4). Catalysed by sulfate adenylyltransferase subunit 2: cysD (PQ461_08155).

The pathway described above: Sulfur cycle - Mucilaginibacter sp. KACC 22063
KEGG pathway muci01320
Class: Pathway map
